1415775.6 (emmamglass/Bacterial_Pathogens_GENRE_Database): genome-scale metabolic model of Clostridium baratii str. Sullivan
File 1415775.6.sbml in the GitHub repository emmamglass/Bacterial_Pathogens_GENRE_Database.

The model has 1200 reactions, 1276 metabolites and 1155 genes. Metabolites by compartment: cytosol 1239, extracellular 37.
The model file names no subsystems; reactions are grouped by the subsystem or pathway that their identifiers have in BiGG, VMH, KEGG or MetaCyc, so a group may be only a fragment of its pathway.

Subsystems (reactions, genes):
- Reactions with no subsystem: 124, 210
- Purine metabolism: 80, 120
- Pyrimidine metabolism: 77, 86
- Porphyrin and chlorophyll metabolism: 46, 60
- Exchange and demand reactions: 39, 0
- Fatty acid biosynthesis: 38, 18
- Glycolysis / Gluconeogenesis: 31, 62
- Transport: 31, 0
- Galactose metabolism: 26, 39
- Amino sugar and nucleotide sugar metabolism: 25, 38
- Arginine and proline metabolism: 25, 25
- Cysteine and methionine metabolism: 24, 29
- Aminoacyl-tRNA biosynthesis: 22, 29
- Glycine, serine and threonine metabolism: 21, 27
- Starch and sucrose metabolism: 21, 34
- Metabolism of xenobiotics by cytochrome P450: 20, 2
- Pentose phosphate pathway: 19, 34
- Ubiquinone and other terpenoid-quinone biosynthesis: 18, 16
- Phenylalanine, tyrosine and tryptophan biosynthesis: 17, 21
- Folate biosynthesis: 16, 17
- Valine, leucine and isoleucine biosynthesis: 16, 10
- Glycerophospholipid metabolism: 16, 24
- Alanine, aspartate and glutamate metabolism: 16, 32
- Fructose and mannose metabolism: 16, 41
- One carbon pool by folate: 16, 14
- Nicotinate and nicotinamide metabolism: 15, 16
- Histidine metabolism: 14, 21
- Glycerolipid metabolism: 13, 27
- Lysine biosynthesis: 13, 24
- Valine, leucine and isoleucine degradation: 13, 7
- Vitamin B6 metabolism: 12, 8
- Terpenoid backbone biosynthesis: 12, 15
- Pantothenate and CoA biosynthesis: 12, 12
- Methane metabolism: 10, 12
- Drug metabolism - other enzymes: 10, 12
- Peptidoglycan biosynthesis: 9, 18
- Selenocompound metabolism: 9, 25
- Pentose and glucuronate interconversions: 9, 12
- Thiamine metabolism: 9, 11
- Pyruvate metabolism: 9, 22
- Phenylalanine metabolism: 8, 19
- Fatty Acid Degradation: 8, 10
- Nitrogen metabolism: 8, 16
- Propanoate metabolism: 7, 15
- Tryptophan metabolism: 7, 6
- Glyoxylate and dicarboxylate metabolism: 7, 13
- Biosynthesis of type II polyketide backbone: 7, 1
- Riboflavin metabolism: 6, 16
- Citrate cycle (TCA cycle): 6, 6
- Limonene and pinene degradation: 6, 3
- Butanoate metabolism: 6, 7
- Glucosinolate biosynthesis: 6, 1
- Chlorocyclohexane and chlorobenzene degradation: 6, 3
- Sphingolipid metabolism: 5, 6
- Inositol phosphate metabolism: 5, 3
- Glutathione metabolism: 4, 8
- Taurine and hypotaurine metabolism: 4, 8
- Sulfur metabolism: 4, 6
- Aminobenzoate degradation: 4, 5
- Chloroalkane and chloroalkene degradation: 4, 6
- Drug metabolism - cytochrome P450: 4, 2
- D-Glutamine and D-glutamate metabolism: 4, 6
- Phenylpropanoid biosynthesis: 4, 3
- Primary bile acid biosynthesis: 4, 1
- Benzoate degradation: 3, 5
- Isoflavonoid biosynthesis: 3, 1
- beta-Alanine metabolism: 3, 7
- Ascorbate and aldarate metabolism: 3, 11
- Tyrosine metabolism: 3, 5
- Biotin metabolism: 3, 4
- D-Alanine metabolism: 3, 5
- fatty acid beta-oxidation II (peroxisome): 3, 4
- Phosphonate and phosphinate metabolism: 3, 3
- Monoterpenoid biosynthesis: 3, 1
- Carbon fixation in photosynthetic organisms: 2, 7
- Penicillin and cephalosporin biosynthesis: 2, 5
- Streptomycin biosynthesis: 2, 11
- Ether lipid metabolism: 2, 3
- Butirosin and neomycin biosynthesis: 2, 5
- Naphthalene degradation: 2, 3
- Biosynthesis of type II polyketide products: 2, 1
- Caprolactam degradation: 2, 3
- molybdenum cofactor biosynthesis: 2, 7
- Fatty acid elongation: 2, 2
- Fluorobenzoate degradation: 2, 2
- Toluene degradation: 2, 2
- Lipoic acid metabolism: 2, 1
- Cyanoamino acid metabolism: 2, 1
- peptidoglycan biosynthesis II (staphylococci): 2, 0
- yersiniabactin biosynthesis: 2, 0
- Biosynthesis of ansamycins: 1, 6
- Steroid hormone biosynthesis: 1, 1
- Insect hormone biosynthesis: 1, 1
- Biosynthesis of unsaturated fatty acids: 1, 7
- Glycosphingolipid biosynthesis - ganglio series: 1, 6
- glycerol degradation V: 1, 6
- superpathway of seleno-compound metabolism: 1, 2
- pyruvate fermentation to acetate and lactate I: 1, 4
- trehalose degradation I (low osmolarity): 1, 2
- Styrene degradation: 1, 1
- superpathway of cytosolic glycolysis (plants), pyruvate dehydrogenase and TCA cycle: 1, 2
- Lysine degradation: 1, 1
- Polyketide sugar unit biosynthesis: 1, 1
- lactose degradation II: 1, 2
- Cutin, suberine and wax biosynthesis: 1, 1
- acetyl-CoA fermentation to butanoate II: 1, 1
- Retinol metabolism: 1, 1
- enterobacterial common antigen biosynthesis: 1, 1
- ribose phosphorylation: 1, 1
- cyanate degradation: 1, 2
- Zeatin biosynthesis: 1, 1
- base-degraded thiamine salvage: 1, 1
- Steroid degradation: 1, 1
- Carbon fixation pathways in prokaryotes: 1, 1
- Tetracycline biosynthesis: 1, 1
- N-Glycan biosynthesis: 1, 1
- oleate biosynthesis III (cyanobacteria): 1, 0
- histamine degradation: 1, 0
- poly(ribitol phosphate) wall teichoic acid biosynthesis I (B. subtilis): 1, 0
- superpathway of coenzyme A biosynthesis III (mammals): 1, 0
- lovastatin biosynthesis: 1, 0
- L-lysine biosynthesis I: 1, 0
- 1,3-propanediol biosynthesis (engineered): 1, 0
- adenosylcobalamin biosynthesis I (anaerobic): 1, 0
- nitrogen fixation I (ferredoxin): 1, 0

Biomass reaction Biomass Reaction: 0.4 Protein biosynthesis + 0.15 RNA transcription + 0.05 DNA replication + 0.05 Lipid + 0.2 Cell Wall polymer + 0.2 Cofactor Pool + 20 H2O + 20 ATP => Biomass + 20 ADP + 20 Phosphate